KBase model GCF_000565215.1: Lysine biosynthesis
Organism: Spiroplasma sabaudiense Ar-1343
5 reactions.
The model file names no subsystems; reactions are grouped by the subsystem or pathway that their identifiers have in BiGG, VMH, KEGG or MetaCyc, so a group may be only a fragment of its pathway.

1. rxn03012 (rxn03012_c0), EC 3.5.99.-
   L-2-Amino-6-oxopimelate -> H2O + H+ + tetrahydrodipicolinate  (cytosol)

2. meso-2,6-diaminoheptanedioate carboxy-lyase (L-lysine-forming) (rxn00313_c0), EC 4.1.1.20
   H+ + meso-2,6-Diaminopimelate -> CO2 + L-Lysine  (cytosol)

3. 2,3,4,5-Tetrahydrodipicolinate:NADP+ oxidoreductase (rxn02929_c0), EC 1.3.1.26
   NADPH + H+ + Dihydrodipicolinate -> NADP + tetrahydrodipicolinate  (cytosol)

4. UDP-N-acetylmuramoyl-L-alanyl-D-glutamate:(L)-meso-2,6-diaminoheptanedioate gamma-ligase (ADP-forming) (rxn02011_c0), EC 6.3.2.13
   ATP + meso-2,6-Diaminopimelate + UDP-N-acetylmuramoyl-L-alanyl-D-glutamate -> ADP + Phosphate + H+ + UDP-N-acetylmuramoyl-L-alanyl-D-gamma-glutamyl-meso-2-6-diaminopimelate  (cytosol)

5. UDP-N-acetylmuramoyl-L-alanyl-D-glutamyl-meso-2,6-diaminoheptanedioate:D-alanyl-D-alanine ligase(ADP-forming) (rxn03164_c0), EC 6.3.2.10, 6.3.2.15
   ATP + Ala-Ala + UDP-N-acetylmuramoyl-L-alanyl-D-gamma-glutamyl-meso-2-6-diaminopimelate -> ADP + Phosphate + H+ + UDP-N-acetylmuramoyl-L-alanyl-D-glutamyl-6-carboxy-L-lysyl-D-alanyl- D-alanine  (cytosol)